Sulfur metabolism in Bacillus thuringiensis HD 771
Subsystem of AGORA2 Bacillus thuringiensis HD 771, a genome-scale metabolic model of Bacillus thuringiensis HD 771, version 2.01. It holds 6 reactions and 9 genes.

- Menaquinol 8 + Phosphoadenosine phosphosulfate => 2 H+ + Menaquinone 8 + adenosine 3,5-bismonophosphate(4-) + Sulfite in the cytosol. Adenosine phosphosulfate reductase (Menaquinol) (EC 1.8.4.8), encoded by 1218175.3.2729_12.peg.
- 3 Oxidized ferredoxin + 3 H2O + Hydrogen sulfide <=> 3 Reduced ferredoxin + 2 H+ + Sulfite in the cytosol. Sulfite reductase (ferredoxin) (EC 1.8.7.1), encoded by BTG_RS13165.
- 5 H+ + 3 NADPH + Sulfite => 3 H2O + Hydrogen sulfide + 3 NADP+ in the cytosol. sulfite reductase (NADPH2) (EC 1.8.1.2), encoded by 1218175.3.5044_15.peg.
- Reduced FMN + O2 + Taurine => Aminoacetaldehyde + FMN + H2O + H+ + Sulfite in the cytosol. FMN-dependent monooxygenase taurine, encoded by BTG_RS04610.
- H2O + Phosphoadenosine phosphosulfate + Reduced thioredoxin => AMP + 2 H+ + phosphate + Sulfite + Oxidized thioredoxin in the cytosol. AMP,sulfite:thioredoxin-disulfide oxidoreductase(adenosine-5-phosphosulfate-forming) (EC 1.8.4.10), encoded by BTG_RS13180 and BTG_RS13180.
- H+ + NADPH + Oxidized thioredoxin <=> NADP+ + Reduced thioredoxin in the cytosol. Thioredoxin reductase (EC 1.8.1.9), encoded by BTG_RS23875 or BTG_RS12825 or BTG_RS18655 or BTG_RS22300.

Genes: 1218175.3.2729_12.peg, BTG_RS13165, BTG_RS13180, 1218175.3.5044_15.peg, BTG_RS04610, BTG_RS23875, BTG_RS12825, BTG_RS18655, BTG_RS22300